Oxidative Phosphorylation in an organism or community that the file does not name
Subsystem of SRR9206179.asm1 (Gibbons-Lab/2021_microbiome_course_data), a genome-scale metabolic model of an organism or community that the file does not name. It holds 26 reactions and 36 genes.
The model file names no subsystems; reactions are grouped by the subsystem or pathway that their identifiers have in BiGG, VMH, KEGG or MetaCyc, so a group may be only a fragment of its pathway.

reaction | equation | compartment | EC | gene rule | PMID
ATP synthase (four protons for one ATP) (periplasm) | ADP [cytosol] + 4 H+ [periplasm] + Phosphate [cytosol] ⇌ ATP [cytosol] + H2O [cytosol] + 3 H+ [cytosol] | several | 3.6.3.14 | (k141_61_88 and k141_61_89) or (k141_61_89 and k141_61_96) or (k141_61_89 and k141_61_91 and k141_61_96) | -
Calcium transport via ABC system | ATP [cytosol] + Calcium [extracellular space] + H2O [cytosol] → ADP [cytosol] + Calcium [cytosol] + H+ [cytosol] + Phosphate [cytosol] | several | 3.6.3.8 | k141_81_26 | -
Ubiquinol   cytochrome c reductase | 2 Ferricytochrome c C42H52FeN8O6S2 [cytosol] + 2 H+ [cytosol] + Ubiquinol-8 [cytosol] → 2 Ferrocytochrome c C42H53FeN8O6S2 [cytosol] + 2 H+ [periplasm] + Ubiquinone-8 [cytosol] | several | - | - | -
Cytochrome oxidase bd (ubiquinol-8: 2 protons) | 2 H+ [cytosol] + 0.5 O2 [cytosol] + Ubiquinol-8 [cytosol] → H2O [cytosol] + 2 H+ [extracellular space] + Ubiquinone-8 [cytosol] | several | - | k141_39_116 | -
Cytochrome oxidase bd (ubiquinol-8: 2 protons) (periplasm) | 2 H+ [cytosol] + 0.5 O2 [cytosol] + Ubiquinol-8 [cytosol] → H2O [cytosol] + 2 H+ [periplasm] + Ubiquinone-8 [cytosol] | several | - | k141_39_116 | -
Hydrogenase (ubiquinone-8: 2 protons) (periplasm) | Hydrogen [cytosol] + 2 H+ [cytosol] + Ubiquinone-8 [cytosol] → 2 H+ [periplasm] + Ubiquinol-8 [cytosol] | several | - | k141_113_75 | -
L-Lactate dehydrogenase (ubiquinone) | L-Lactate + Ubiquinone-8 → Pyruvate + Ubiquinol-8 | cytosol | 1.1.2.3 | k141_6_192 | -
Pyruvate oxidase | H2O + Pyruvate + Ubiquinone-8 → Acetate + CO2 + Ubiquinol-8 | cytosol | - | k141_25_42 | -
NADH dehydrogenase (ubiquinone-8 & 3 protons) (periplasm) | 4 H+ [cytosol] + NADH [cytosol] + Ubiquinone-8 [cytosol] → 3 H+ [periplasm] + NAD+ [cytosol] + Ubiquinol-8 [cytosol] | several | 1.6.5.3 | (k141_113_74 and k141_113_75 and k141_113_76 and k141_113_77 and k141_113_79 and k141_113_81 and k141_86_140) or (k141_113_74 and k141_113_75 and k141_113_76 and k141_113_77 and k141_113_79 and k141_113_81 and k141_113_83 and k141_86_140) or (k141_113_74 and k141_113_75 and k141_113_76 and k141_113_79 and k141_113_80 and k141_113_81 and k141_113_83 and k141_86_140 and k141_86_142) | -
NADH dehydrogenase (ubiquinone-8 ) | H+ + NADH + Ubiquinone-8 → NAD+ + Ubiquinol-8 | cytosol | - | k141_107_26 or k141_113_83 or (k141_113_75 and k141_113_76 and k141_113_77 and k141_113_79 and k141_113_81 and k141_113_82 and k141_86_140 and k141_86_142) | -
NAD transhydrogenase | NAD+ + NADPH → NADH + NADP+ | cytosol | 1.6.1.1, 1.6.1.2, 1.6.1.3 | k141_107_31 or k141_107_43 | -
Nitrite Reductase (NADH) | 5 H+ + 3 NADH + Nitrite → 2 H2O + 3 NAD+ + Ammonium | cytosol | 1.7.1.15, 1.7.1.4 | k141_83_7 | -
Polyphosphate kinase | ATP + Phosphate → ADP + Diphosphate | cytosol | - | k141_20_452 or k141_54_5 or k141_75_142 | -
Polyphosphate kinase | ATP + Diphosphate → ADP + Inorganic triphosphate | cytosol | - | k141_20_452 or k141_54_5 or k141_75_142 | -
Succinate dehyrdogenase | FADH2 + Ubiquinone-8 → FAD + Ubiquinol-8 | cytosol | - | k141_25_57 | -
Succinate dehydrogenase (irreversible) | Ubiquinone-8 + Succinate → Fumarate + Ubiquinol-8 | cytosol | - | k141_79_70 or (k141_26_5 and k141_79_70) | -
NAD(P) transhydrogenase (periplasm) | 2 H+ [periplasm] + NADH [cytosol] + NADP+ [cytosol] → 2 H+ [cytosol] + NAD+ [cytosol] + NADPH [cytosol] | several | 1.6.1.1 | k141_107_43 | -
Thioredoxin reductase (NADPH) | H+ + NADPH + Oxidized thioredoxin → NADP+ + Reduced thioredoxin | cytosol | 1.6.4.5, 1.8.1.9 | k141_101_52 or k141_12_7 or k141_6_61 or k141_86_45 or k141_96_130 or (k141_6_61 and k141_86_45) or (k141_6_61 and k141_96_130) | -
Cytochrome oxidase bd (menaquinol-8: 2 protons) (periplasm) | 2 H+ [cytosol] + Menaquinol 8 [cytosol] + 0.5 O2 [cytosol] → H2O [cytosol] + 2 H+ [periplasm] + Menaquinone 8 [cytosol] | several | - | k141_39_116 or (k141_16_23 and k141_39_116 and k141_95_2) | -
L-Lactate dehydrogenase (menaquinone) | L-Lactate + Menaquinone 8 → Menaquinol 8 + Pyruvate | cytosol | 1.1.2.3 | k141_6_192 | -
Quinol monooxygenase (menaquinol 8) | Menaquinol 8 + 2 O2 → 2 H+ + Menaquinone 8 + 2 Superoxide anion | cytosol | - | - | -
NADH dehydrogenase (menaquinone-8 & 0 protons) | H+ + Menaquinone 8 + NADH → Menaquinol 8 + NAD+ | cytosol | - | k141_107_26 or (k141_113_74 and k141_113_75 and k141_113_76 and k141_113_77 and k141_113_79 and k141_113_81 and k141_86_140) or (k141_113_75 and k141_113_76 and k141_113_77 and k141_113_79 and k141_113_81 and k141_113_82 and k141_86_140 and k141_86_142) | -
NADH dehydrogenase (menaquinone-8 & 3 protons) (periplasm) | 4 H+ [cytosol] + Menaquinone 8 [cytosol] + NADH [cytosol] → 3 H+ [periplasm] + Menaquinol 8 [cytosol] + NAD+ [cytosol] | several | 1.6.5.3 | (k141_113_74 and k141_113_75 and k141_113_76 and k141_113_77 and k141_113_79 and k141_113_81 and k141_86_140) or (k141_113_74 and k141_113_75 and k141_113_76 and k141_113_77 and k141_113_79 and k141_113_81 and k141_113_83 and k141_86_140) | -
NADH dehydrogenase (demethylmenaquinone-8 & 3 protons) (periplasm) | 2-Demethylmenaquinone 8 [cytosol] + 4 H+ [cytosol] + NADH [cytosol] → 2-Demethylmenaquinol 8 [cytosol] + 3 H+ [periplasm] + NAD+ [cytosol] | several | 1.6.5.3 | (k141_113_74 and k141_113_75 and k141_113_76 and k141_113_77 and k141_113_79 and k141_113_81 and k141_86_140) or (k141_113_74 and k141_113_75 and k141_113_76 and k141_113_77 and k141_113_79 and k141_113_81 and k141_113_83 and k141_86_140) | -
Tetrathionate Dehydrogenase Demethylmenaquinol 8 periplasm | 2-Demethylmenaquinol 8 [cytosol] + Tetrathionate [periplasm] → 2-Demethylmenaquinone 8 [cytosol] + 2 H+ [periplasm] + 2 Thiosulfate [periplasm] | several | - | - | -
NADH dehydrogenase (demethylmenaquinone-8 & 0 protons) | 2-Demethylmenaquinone 8 + H+ + NADH → 2-Demethylmenaquinol 8 + NAD+ | cytosol | - | k141_107_26 or (k141_113_74 and k141_113_75 and k141_113_76 and k141_113_77 and k141_113_79 and k141_113_81 and k141_86_140) or (k141_113_75 and k141_113_76 and k141_113_77 and k141_113_79 and k141_113_81 and k141_113_82 and k141_86_140 and k141_86_142) | -